alpha-Linolenic acid metabolism in an organism or community that the file does not name
Subsystem of Cylindrospermopsis_SEED_model (TZhang-ui/cyanobacteria-thermal-boundaries), a genome-scale metabolic model of an organism or community that the file does not name. It holds 3 reactions and 1 gene.
The model file names no subsystems; reactions are grouped by the subsystem or pathway that their identifiers have in BiGG, VMH, KEGG or MetaCyc, so a group may be only a fragment of its pathway.

- NAD + 3-Hydroxy-OPC8-CoA <-> NADH + H+ + 3-Oxo-OPC8-CoA in the cytosol_0. rxn07680 (EC 1.1.1.211, 1.1.1.35), encoded by HGD76_17340.
- NAD + 3-Hydroxy-OPC4-CoA <-> NADH + H+ + 3-Oxo-OPC4-CoA in the cytosol_0. rxn07688 (EC 1.1.1.211, 1.1.1.35), encoded by HGD76_17340.
- NAD + 3-Hydroxy-OPC6-CoA <-> NADH + H+ + 3-Oxo-OPC6-CoA in the cytosol_0. rxn07684 (EC 1.1.1.211, 1.1.1.35), encoded by HGD76_17340.